Porphyrin and chlorophyll metabolism in Succinatimonas hippei (metagenomic species pangenome msp_1276)
Subsystem of Gut microbiome atlas model msp_1276, a genome-scale metabolic model of Succinatimonas hippei (metagenomic species pangenome msp_1276). It holds 16 reactions.
The model file names no subsystems; reactions are grouped by the subsystem or pathway that their identifiers have in BiGG, VMH, KEGG or MetaCyc, so a group may be only a fragment of its pathway.

- 2 5-Aminolevulinate => 2 H2O + H+ + Porphobilinogen in the cytosol. 5-Aminolevulinate hydro-lyase(adding 5-aminolevulinate and (EC 4.2.1.24), no gene assigned.
- H2O + 4 Porphobilinogen => 4 NH3 + Hydroxymethylbilane in the cytosol. Porphobilinogen ammonia-lyase (polymerizing) (EC 2.5.1.61, 4.3.1.8), no gene assigned.
- Hydroxymethylbilane <=> H2O + UroporphyrinogenIII in the cytosol. Hydroxymethylbilane hydro-lyase(cyclizing) (EC 4.2.1.75), no gene assigned.
- 2 S-Adenosyl-L-methionine + UroporphyrinogenIII <=> 2 S-Adenosyl-homocysteine + 2 H+ + Precorrin 2 in the cytosol. S-Adenosyl-L-methionine:uroporphyrin-III C-methyltransferase (EC 2.1.1.107), no gene assigned.
- S-Adenosyl-L-methionine + H+ + Precorrin 2 <=> S-Adenosyl-homocysteine + Precorrin 3A in the cytosol. S-Adenosyl-L-methionine:precorrin-4 C20-methyltransferase (EC 2.1.1.130), no gene assigned.
- 2 S-Adenosyl-L-methionine + Precorrin 6B <=> CO2 + 2 S-Adenosyl-homocysteine + 2 H+ + Precorrin 8 in the cytosol. S-Adenosyl-L-methionine:1-precorrin-6Y C5,15-methyltransferase (EC 2.1.1.132), no gene assigned.
- S-Adenosyl-homocysteine + H+ + Cobalt-precorrin 6 => S-Adenosyl-L-methionine + Cobalt-precorrin 5B in the cytosol. rxn07587 (EC 2.1.1.195), no gene assigned.
- 2 S-Adenosyl-L-methionine + CoproporphyrinogenIII <=> 2 CO2 + 2 L-Methionine + ProtoporphyrinogenIX + 2 5'-Deoxyadenosine in the cytosol. coproporphyrinogen-III:S-adenosyl-L-methionine (EC 1.3.99.22), no gene assigned.
- S-Adenosyl-L-methionine + Cobalt-precorrin 2 <=> S-Adenosyl-homocysteine + Cobalt-factor III in the cytosol. S-adenosyl-L-methionine:cobalt-factor-II C20-methyltransferase (EC 2.1.1.151), no gene assigned.
- Protoporphyrin + Fe2+ => Heme + 2 H+ in the cytosol. Protoporphyrin ferro-lyase (EC 4.99.1.1), no gene assigned.
- 5-Aminolevulinate <=> L-Glutamate1-semialdehyde in the cytosol. (S)-4-Amino-5-oxopentanoate 4,5-aminomutase (EC 5.4.3.8), no gene assigned.
- NADPH + H+ + L-Glutamyl-tRNA-Glu <=> NADP + L-Glutamate1-semialdehyde + tRNA-Glu in the cytosol. L-glutamate-semialdehyde: NADP+ (EC 1.2.1.70), no gene assigned.
- ATP + L-Glutamate + H+ + tRNA-Glu => PPi + AMP + L-Glutamyl-tRNA-Glu in the cytosol. L-Glutamate:tRNA(Glu) ligase (AMP-forming) (EC 6.1.1.17, 6.1.1.24), no gene assigned.
- Nicotinate ribonucleotide + Dimethylbenzimidazole <=> H+ + Niacin + alpha-Ribazole 5'-phosphate in the cytosol. Nicotinate-nucleotide:dimethylbenzimidazole (EC 2.4.2.21), no gene assigned.
- Cobalt-precorrin 2 => 2 H+ + Co2+ + Sirohydrochlorin in the cytosol. sirohydrochlorin cobalt-lyase (EC 4.99.1.3), no gene assigned.
- H2O + ATP + Co2+ + Hydrogenobyrinate diamide <=> ADP + Phosphate + 2 H+ + Cob(II)yrinate diamide in the cytosol. cobaltochelatase (EC 6.6.1.2), no gene assigned.